Caprolactam degradation in Coxiella burnetii (strain RSA 493 / Nine Mile phase I)
Subsystem of Path2Models BMID000000140303, a genome-scale metabolic model of Coxiella burnetii (strain RSA 493 / Nine Mile phase I). It holds 2 reactions and 2 genes.
The model assigns no subsystems; reactions are grouped by the KEGG pathway of their KEGG reaction, so a group may be only a fragment of its pathway. Arrows are two-way because the pipeline did not curate directions.

1. (S)-3-hydroxyacyl-CoA:NAD+ oxidoreductase (MNXR60328_i), EC 1.1.1.157, 1.1.1.35
   H(+) + NADH(2-) + 3-oxoadipyl-CoA(5-) <-> 3-hydroxyadipyl-CoA + NAD(+)  (intracellular)
   Genes: yfcX [CBU_0576] or MetaCyc_GJ7S_579_MONOMER

2. (3S)-3-hydroxyacyl-CoA hydro-lyase (MNXR60329_i), EC 4.2.1.17
   H2O + 2,3-didehydroadipoyl-CoA <-> 3-hydroxyadipyl-CoA  (intracellular)
   Genes: yfcX [CBU_0576]